One subsystem of Rhodosporidium toruloides-GEM_v1.3.0 (SysBioChalmers/MESBcourse), a genome-scale metabolic model of Rhodotorula toruloides NP11: 2736 reactions and 194 genes (part 15 of 17).
The model file names no subsystems; reactions are grouped by the subsystem or pathway that their identifiers have in BiGG, VMH, KEGG or MetaCyc, so a group may be only a fragment of its pathway.

reaction | equation | compartment | EC | gene rule | PMID
L-tryptophan transport (reversible) | 2.19843 prot_M7WRR7 [cytoplasm] + H+ [cytoplasm] + L-tryptophan [cytoplasm] => H+ [extracellular] + L-tryptophan [extracellular] | several | - | RHTO_02350 | -
L-tryptophan transport | 1.85745 prot_M7WSQ5 [cytoplasm] + H+ [extracellular] + L-tryptophan [extracellular] => H+ [cytoplasm] + L-tryptophan [cytoplasm] | several | - | RHTO_07341 | -
L-tryptophan transport (reversible) | 1.85745 prot_M7WSQ5 [cytoplasm] + H+ [cytoplasm] + L-tryptophan [cytoplasm] => H+ [extracellular] + L-tryptophan [extracellular] | several | - | RHTO_07341 | -
L-tryptophan transport | 1.58624 prot_M7WYM4 [cytoplasm] + H+ [extracellular] + L-tryptophan [extracellular] => H+ [cytoplasm] + L-tryptophan [cytoplasm] | several | - | RHTO_07825 | -
L-tryptophan transport (reversible) | 1.58624 prot_M7WYM4 [cytoplasm] + H+ [cytoplasm] + L-tryptophan [cytoplasm] => H+ [extracellular] + L-tryptophan [extracellular] | several | - | RHTO_07825 | -
L-tryptophan transport | 0.527311 prot_M7XGP3 [cytoplasm] + H+ [extracellular] + L-tryptophan [extracellular] => H+ [cytoplasm] + L-tryptophan [cytoplasm] | several | - | RHTO_07915 | -
L-tryptophan transport (reversible) | 0.527311 prot_M7XGP3 [cytoplasm] + H+ [cytoplasm] + L-tryptophan [cytoplasm] => H+ [extracellular] + L-tryptophan [extracellular] | several | - | RHTO_07915 | -
tryptophan transport | L-tryptophan [cytoplasm] => L-tryptophan [mitochondrion] | several | - | - | -
L-tyrosine transport | 3.03127 prot_M7XGE8 [cytoplasm] + H+ [vacuole] + L-tyrosine [cytoplasm] => H+ [cytoplasm] + L-tyrosine [vacuole] | several | - | RHTO_05155 | -
L-tyrosine transport | 1.79398 prot_M7X7A7 [cytoplasm] + H+ [extracellular] + L-tyrosine [extracellular] => H+ [cytoplasm] + L-tyrosine [cytoplasm] | several | - | RHTO_00393 | -
L-tyrosine transport (reversible) | 1.79398 prot_M7X7A7 [cytoplasm] + H+ [cytoplasm] + L-tyrosine [cytoplasm] => H+ [extracellular] + L-tyrosine [extracellular] | several | - | RHTO_00393 | -
L-tyrosine transport | 0.557323 prot_M7X7B2 [cytoplasm] + H+ [extracellular] + L-tyrosine [extracellular] => H+ [cytoplasm] + L-tyrosine [cytoplasm] | several | - | RHTO_00398 | -
L-tyrosine transport (reversible) | 0.557323 prot_M7X7B2 [cytoplasm] + H+ [cytoplasm] + L-tyrosine [cytoplasm] => H+ [extracellular] + L-tyrosine [extracellular] | several | - | RHTO_00398 | -
L-tyrosine transport | 0.547091 prot_M7WWW3 [cytoplasm] + H+ [extracellular] + L-tyrosine [extracellular] => H+ [cytoplasm] + L-tyrosine [cytoplasm] | several | - | RHTO_01079 | -
L-tyrosine transport (reversible) | 0.547091 prot_M7WWW3 [cytoplasm] + H+ [cytoplasm] + L-tyrosine [cytoplasm] => H+ [extracellular] + L-tyrosine [extracellular] | several | - | RHTO_01079 | -
L-tyrosine transport | 2.37656 prot_M7WMG2 [cytoplasm] + H+ [extracellular] + L-tyrosine [extracellular] => H+ [cytoplasm] + L-tyrosine [cytoplasm] | several | - | RHTO_01344 | -
L-tyrosine transport (reversible) | 2.37656 prot_M7WMG2 [cytoplasm] + H+ [cytoplasm] + L-tyrosine [cytoplasm] => H+ [extracellular] + L-tyrosine [extracellular] | several | - | RHTO_01344 | -
L-tyrosine transport | 0.567417 prot_M7XD37 [cytoplasm] + H+ [extracellular] + L-tyrosine [extracellular] => H+ [cytoplasm] + L-tyrosine [cytoplasm] | several | - | RHTO_01346 | -
L-tyrosine transport (reversible) | 0.567417 prot_M7XD37 [cytoplasm] + H+ [cytoplasm] + L-tyrosine [cytoplasm] => H+ [extracellular] + L-tyrosine [extracellular] | several | - | RHTO_01346 | -
L-tyrosine transport | 1.53058 prot_M7WRR7 [cytoplasm] + H+ [extracellular] + L-tyrosine [extracellular] => H+ [cytoplasm] + L-tyrosine [cytoplasm] | several | - | RHTO_02350 | -
L-tyrosine transport (reversible) | 1.53058 prot_M7WRR7 [cytoplasm] + H+ [cytoplasm] + L-tyrosine [cytoplasm] => H+ [extracellular] + L-tyrosine [extracellular] | several | - | RHTO_02350 | -
L-tyrosine transport | 1.47915 prot_M7WSQ5 [cytoplasm] + H+ [extracellular] + L-tyrosine [extracellular] => H+ [cytoplasm] + L-tyrosine [cytoplasm] | several | - | RHTO_07341 | -
L-tyrosine transport (reversible) | 1.47915 prot_M7WSQ5 [cytoplasm] + H+ [cytoplasm] + L-tyrosine [cytoplasm] => H+ [extracellular] + L-tyrosine [extracellular] | several | - | RHTO_07341 | -
L-tyrosine transport | 1.30073 prot_M7WYM4 [cytoplasm] + H+ [extracellular] + L-tyrosine [extracellular] => H+ [cytoplasm] + L-tyrosine [cytoplasm] | several | - | RHTO_07825 | -
L-tyrosine transport (reversible) | 1.30073 prot_M7WYM4 [cytoplasm] + H+ [cytoplasm] + L-tyrosine [cytoplasm] => H+ [extracellular] + L-tyrosine [extracellular] | several | - | RHTO_07825 | -
L-tyrosine transport | 0.342032 prot_M7XGP3 [cytoplasm] + H+ [extracellular] + L-tyrosine [extracellular] => H+ [cytoplasm] + L-tyrosine [cytoplasm] | several | - | RHTO_07915 | -
L-tyrosine transport (reversible) | 0.342032 prot_M7XGP3 [cytoplasm] + H+ [cytoplasm] + L-tyrosine [cytoplasm] => H+ [extracellular] + L-tyrosine [extracellular] | several | - | RHTO_07915 | -
tyrosine transport | L-tyrosine [cytoplasm] => L-tyrosine [mitochondrion] | several | - | - | -
tyrosine transport | L-tyrosine [cytoplasm] => L-tyrosine [peroxisome] | several | - | - | -
tyrosine transport (reversible) | L-tyrosine [peroxisome] => L-tyrosine [cytoplasm] | several | - | - | -
L-valine transport | 4.01187 prot_M7X7A7 [cytoplasm] + H+ [extracellular] + L-valine [extracellular] => H+ [cytoplasm] + L-valine [cytoplasm] | several | - | RHTO_00393 | -
L-valine transport (reversible) | 4.01187 prot_M7X7A7 [cytoplasm] + H+ [cytoplasm] + L-valine [cytoplasm] => H+ [extracellular] + L-valine [extracellular] | several | - | RHTO_00393 | -
L-valine transport | 1.26138 prot_M7X7B2 [cytoplasm] + H+ [extracellular] + L-valine [extracellular] => H+ [cytoplasm] + L-valine [cytoplasm] | several | - | RHTO_00398 | -
L-valine transport (reversible) | 1.26138 prot_M7X7B2 [cytoplasm] + H+ [cytoplasm] + L-valine [cytoplasm] => H+ [extracellular] + L-valine [extracellular] | several | - | RHTO_00398 | -
L-valine transport | 1.12499 prot_M7WWW3 [cytoplasm] + H+ [extracellular] + L-valine [extracellular] => H+ [cytoplasm] + L-valine [cytoplasm] | several | - | RHTO_01079 | -
L-valine transport (reversible) | 1.12499 prot_M7WWW3 [cytoplasm] + H+ [cytoplasm] + L-valine [cytoplasm] => H+ [extracellular] + L-valine [extracellular] | several | - | RHTO_01079 | -
L-valine transport | 5.36552 prot_M7WMG2 [cytoplasm] + H+ [extracellular] + L-valine [extracellular] => H+ [cytoplasm] + L-valine [cytoplasm] | several | - | RHTO_01344 | -
L-valine transport (reversible) | 5.36552 prot_M7WMG2 [cytoplasm] + H+ [cytoplasm] + L-valine [cytoplasm] => H+ [extracellular] + L-valine [extracellular] | several | - | RHTO_01344 | -
L-valine transport | 1.11493 prot_M7XD37 [cytoplasm] + H+ [extracellular] + L-valine [extracellular] => H+ [cytoplasm] + L-valine [cytoplasm] | several | - | RHTO_01346 | -
L-valine transport (reversible) | 1.11493 prot_M7XD37 [cytoplasm] + H+ [cytoplasm] + L-valine [cytoplasm] => H+ [extracellular] + L-valine [extracellular] | several | - | RHTO_01346 | -
L-valine transport | 3.14458 prot_M7WRR7 [cytoplasm] + H+ [extracellular] + L-valine [extracellular] => H+ [cytoplasm] + L-valine [cytoplasm] | several | - | RHTO_02350 | -
L-valine transport (reversible) | 3.14458 prot_M7WRR7 [cytoplasm] + H+ [cytoplasm] + L-valine [cytoplasm] => H+ [extracellular] + L-valine [extracellular] | several | - | RHTO_02350 | -
L-valine transport | 2.62377 prot_M7WSQ5 [cytoplasm] + H+ [extracellular] + L-valine [extracellular] => H+ [cytoplasm] + L-valine [cytoplasm] | several | - | RHTO_07341 | -
L-valine transport (reversible) | 2.62377 prot_M7WSQ5 [cytoplasm] + H+ [cytoplasm] + L-valine [cytoplasm] => H+ [extracellular] + L-valine [extracellular] | several | - | RHTO_07341 | -
L-valine transport | 3.87054 prot_M7WYM4 [cytoplasm] + H+ [extracellular] + L-valine [extracellular] => H+ [cytoplasm] + L-valine [cytoplasm] | several | - | RHTO_07825 | -
L-valine transport (reversible) | 3.87054 prot_M7WYM4 [cytoplasm] + H+ [cytoplasm] + L-valine [cytoplasm] => H+ [extracellular] + L-valine [extracellular] | several | - | RHTO_07825 | -
L-valine transport | 0.868632 prot_M7XGP3 [cytoplasm] + H+ [extracellular] + L-valine [extracellular] => H+ [cytoplasm] + L-valine [cytoplasm] | several | - | RHTO_07915 | -
L-valine transport (reversible) | 0.868632 prot_M7XGP3 [cytoplasm] + H+ [cytoplasm] + L-valine [cytoplasm] => H+ [extracellular] + L-valine [extracellular] | several | - | RHTO_07915 | -
valine transport | L-valine [cytoplasm] => L-valine [mitochondrion] | several | - | - | -
valine transport (reversible) | L-valine [mitochondrion] => L-valine [cytoplasm] | several | - | - | -
lanosterol transport | 6.04777 prot_M7XZS5 [cytoplasm] + lanosterol [extracellular] => lanosterol [cytoplasm] | several | - | RHTO_00266 | -
lanosterol transport (reversible) | 6.04777 prot_M7XZS5 [cytoplasm] + lanosterol [cytoplasm] => lanosterol [extracellular] | several | - | RHTO_00266 | -
lanosterol transport | 15.6452 prot_M7XC53 [cytoplasm] + lanosterol [extracellular] => lanosterol [cytoplasm] | several | - | RHTO_01810 | -
lanosterol transport (reversible) | 15.6452 prot_M7XC53 [cytoplasm] + lanosterol [cytoplasm] => lanosterol [extracellular] | several | - | RHTO_01810 | -
lanosterol transport | 20.1253 prot_M7WRW9 [cytoplasm] + lanosterol [extracellular] => lanosterol [cytoplasm] | several | - | RHTO_02583 | -
lanosterol transport (reversible) | 20.1253 prot_M7WRW9 [cytoplasm] + lanosterol [cytoplasm] => lanosterol [extracellular] | several | - | RHTO_02583 | -
lanosterol transport | 89.3714 prot_M7XWH3 [cytoplasm] + lanosterol [extracellular] => lanosterol [cytoplasm] | several | - | RHTO_04782 | -
lanosterol transport (reversible) | 89.3714 prot_M7XWH3 [cytoplasm] + lanosterol [cytoplasm] => lanosterol [extracellular] | several | - | RHTO_04782 | -
lanosterol transport | 18.2972 prot_M7XUQ9 [cytoplasm] + lanosterol [extracellular] => lanosterol [cytoplasm] | several | - | RHTO_07037 | -
lanosterol transport (reversible) | 18.2972 prot_M7XUQ9 [cytoplasm] + lanosterol [cytoplasm] => lanosterol [extracellular] | several | - | RHTO_07037 | -
lanosterol transport, cytoplasm-ER membrane | lanosterol [cytoplasm] => lanosterol [endoplasmic reticulum membrane] | several | - | - | -
lanosterol transport, cytoplasm-ER membrane (reversible) | lanosterol [endoplasmic reticulum membrane] => lanosterol [cytoplasm] | several | - | - | -
lanosterol transport, ER membrane-lipid particle | lanosterol [endoplasmic reticulum membrane] => lanosterol [lipid particle] | several | - | - | -
lanosterol transport, ER membrane-lipid particle (reversible) | lanosterol [lipid particle] => lanosterol [endoplasmic reticulum membrane] | several | - | - | -
nicotinate transport | 648.58 prot_M7XVL5 [cytoplasm] + nicotinate [extracellular] => nicotinate [cytoplasm] | several | - | RHTO_06262 | -
nicotinate transport (reversible) | 648.58 prot_M7XVL5 [cytoplasm] + nicotinate [cytoplasm] => nicotinate [extracellular] | several | - | RHTO_06262 | -
pantothenate transport | 0.404639 prot_M7XL18 [cytoplasm] + (R)-pantothenate [extracellular] + H+ [extracellular] => (R)-pantothenate [cytoplasm] + H+ [cytoplasm] | several | - | RHTO_04753 | -
pantothenate transport (reversible) | 0.404639 prot_M7XL18 [cytoplasm] + (R)-pantothenate [cytoplasm] + H+ [cytoplasm] => (R)-pantothenate [extracellular] + H+ [extracellular] | several | - | RHTO_04753 | -
pentaprenyl diphosphate transport | pentaprenyl diphosphate [cytoplasm] => pentaprenyl diphosphate [mitochondrion] | several | - | - | -
pentaprenyl diphosphate transport (reversible) | pentaprenyl diphosphate [mitochondrion] => pentaprenyl diphosphate [cytoplasm] | several | - | - | -
potassium transport | 1.18171 prot_M7WJ34 [cytoplasm] + H+ [extracellular] + potassium [extracellular] => H+ [cytoplasm] + potassium [cytoplasm] | several | - | RHTO_03431 | -
potassium transport (reversible) | 1.18171 prot_M7WJ34 [cytoplasm] + H+ [cytoplasm] + potassium [cytoplasm] => H+ [extracellular] + potassium [extracellular] | several | - | RHTO_03431 | -
potassium transport | 1.67908 prot_M7XWF8 [cytoplasm] + H+ [extracellular] + potassium [extracellular] => H+ [cytoplasm] + potassium [cytoplasm] | several | - | RHTO_04767 | -
potassium transport (reversible) | 1.67908 prot_M7XWF8 [cytoplasm] + H+ [cytoplasm] + potassium [cytoplasm] => H+ [extracellular] + potassium [extracellular] | several | - | RHTO_04767 | -
potassium transport | 1.61106 prot_M7WVH0 [cytoplasm] + H+ [extracellular] + potassium [extracellular] => H+ [cytoplasm] + potassium [cytoplasm] | several | - | RHTO_04771 | -
potassium transport (reversible) | 1.61106 prot_M7WVH0 [cytoplasm] + H+ [cytoplasm] + potassium [cytoplasm] => H+ [extracellular] + potassium [extracellular] | several | - | RHTO_04771 | -
putrescine excretion | 0.852616 prot_M7XE94 [cytoplasm] + putrescine [cytoplasm] => putrescine [extracellular] | several | - | RHTO_05974 | - Closed in the default model.
putrescine transport | 6.37214 prot_M7Y0I3 [cytoplasm] + H+ [cytoplasm] + putrescine [extracellular] => H+ [extracellular] + putrescine [cytoplasm] | several | - | RHTO_00516 | -
putrescine transport (reversible) | 6.37214 prot_M7Y0I3 [cytoplasm] + H+ [extracellular] + putrescine [cytoplasm] => H+ [cytoplasm] + putrescine [extracellular] | several | - | RHTO_00516 | -
putrescine transport | 5.82537 prot_M7XLH5 [cytoplasm] + H+ [cytoplasm] + putrescine [extracellular] => H+ [extracellular] + putrescine [cytoplasm] | several | - | RHTO_02184 | -
putrescine transport (reversible) | 5.82537 prot_M7XLH5 [cytoplasm] + H+ [extracellular] + putrescine [cytoplasm] => H+ [cytoplasm] + putrescine [extracellular] | several | - | RHTO_02184 | -
putrescine transport | 1.72681 prot_M7XV80 [cytoplasm] + H+ [cytoplasm] + putrescine [extracellular] => H+ [extracellular] + putrescine [cytoplasm] | several | - | RHTO_06157 | -
putrescine transport (reversible) | 1.72681 prot_M7XV80 [cytoplasm] + H+ [extracellular] + putrescine [cytoplasm] => H+ [cytoplasm] + putrescine [extracellular] | several | - | RHTO_06157 | -
putrescine transport | 1.4823 prot_M7WRY4 [cytoplasm] + H+ [cytoplasm] + putrescine [extracellular] => H+ [extracellular] + putrescine [cytoplasm] | several | - | RHTO_07644 | -
putrescine transport (reversible) | 1.4823 prot_M7WRY4 [cytoplasm] + H+ [extracellular] + putrescine [cytoplasm] => H+ [cytoplasm] + putrescine [extracellular] | several | - | RHTO_07644 | -
putrescine transport | 6.37214 prot_M7Y0I3 [cytoplasm] + H+ [vacuole] + putrescine [cytoplasm] => H+ [cytoplasm] + putrescine [vacuole] | several | - | RHTO_00516 | -
putrescine transport (reversible) | 6.37214 prot_M7Y0I3 [cytoplasm] + H+ [cytoplasm] + putrescine [vacuole] => H+ [vacuole] + putrescine [cytoplasm] | several | - | RHTO_00516 | -
putrescine transport | 5.82537 prot_M7XLH5 [cytoplasm] + H+ [vacuole] + putrescine [cytoplasm] => H+ [cytoplasm] + putrescine [vacuole] | several | - | RHTO_02184 | -
putrescine transport (reversible) | 5.82537 prot_M7XLH5 [cytoplasm] + H+ [cytoplasm] + putrescine [vacuole] => H+ [vacuole] + putrescine [cytoplasm] | several | - | RHTO_02184 | -
putrescine transport | 1.72681 prot_M7XV80 [cytoplasm] + H+ [vacuole] + putrescine [cytoplasm] => H+ [cytoplasm] + putrescine [vacuole] | several | - | RHTO_06157 | -
putrescine transport (reversible) | 1.72681 prot_M7XV80 [cytoplasm] + H+ [cytoplasm] + putrescine [vacuole] => H+ [vacuole] + putrescine [cytoplasm] | several | - | RHTO_06157 | -
putrescine transport | 1.4823 prot_M7WRY4 [cytoplasm] + H+ [vacuole] + putrescine [cytoplasm] => H+ [cytoplasm] + putrescine [vacuole] | several | - | RHTO_07644 | -
putrescine transport (reversible) | 1.4823 prot_M7WRY4 [cytoplasm] + H+ [cytoplasm] + putrescine [vacuole] => H+ [vacuole] + putrescine [cytoplasm] | several | - | RHTO_07644 | -
pyridoxine symport | 5.61302 prot_M7WSE6 [cytoplasm] + H+ [extracellular] + pyridoxine [extracellular] => H+ [cytoplasm] + pyridoxine [cytoplasm] | several | - | RHTO_02411 | -
pyridoxine symport (reversible) | 5.61302 prot_M7WSE6 [cytoplasm] + H+ [cytoplasm] + pyridoxine [cytoplasm] => H+ [extracellular] + pyridoxine [extracellular] | several | - | RHTO_02411 | -
spermidine transport | 36.0294 prot_M7X6I1 [cytoplasm] + H+ [cytoplasm] + spermidine [extracellular] => H+ [extracellular] + spermidine [cytoplasm] | several | - | RHTO_00113 | -
spermidine transport (reversible) | 36.0294 prot_M7X6I1 [cytoplasm] + H+ [extracellular] + spermidine [cytoplasm] => H+ [cytoplasm] + spermidine [extracellular] | several | - | RHTO_00113 | -
spermidine transport | 59.5178 prot_M7WQ41 [cytoplasm] + H+ [cytoplasm] + spermidine [extracellular] => H+ [extracellular] + spermidine [cytoplasm] | several | - | RHTO_03793 | -
spermidine transport (reversible) | 59.5178 prot_M7WQ41 [cytoplasm] + H+ [extracellular] + spermidine [cytoplasm] => H+ [cytoplasm] + spermidine [extracellular] | several | - | RHTO_03793 | -
spermidine transport | 30.7615 prot_M7XLL8 [cytoplasm] + H+ [cytoplasm] + spermidine [extracellular] => H+ [extracellular] + spermidine [cytoplasm] | several | - | RHTO_04954 | -
spermidine transport (reversible) | 30.7615 prot_M7XLL8 [cytoplasm] + H+ [extracellular] + spermidine [cytoplasm] => H+ [cytoplasm] + spermidine [extracellular] | several | - | RHTO_04954 | -
spermidine transport | 1.63628 prot_M7XV80 [cytoplasm] + H+ [cytoplasm] + spermidine [extracellular] => H+ [extracellular] + spermidine [cytoplasm] | several | - | RHTO_06157 | -
spermidine transport (reversible) | 1.63628 prot_M7XV80 [cytoplasm] + H+ [extracellular] + spermidine [cytoplasm] => H+ [cytoplasm] + spermidine [extracellular] | several | - | RHTO_06157 | -
spermidine transport | 1.4609 prot_M7WSQ5 [cytoplasm] + H+ [cytoplasm] + spermidine [extracellular] => H+ [extracellular] + spermidine [cytoplasm] | several | - | RHTO_07341 | -
spermidine transport (reversible) | 1.4609 prot_M7WSQ5 [cytoplasm] + H+ [extracellular] + spermidine [cytoplasm] => H+ [cytoplasm] + spermidine [extracellular] | several | - | RHTO_07341 | -
spermidine transport | 2.35047 prot_M7WRY4 [cytoplasm] + H+ [cytoplasm] + spermidine [extracellular] => H+ [extracellular] + spermidine [cytoplasm] | several | - | RHTO_07644 | -
spermidine transport (reversible) | 2.35047 prot_M7WRY4 [cytoplasm] + H+ [extracellular] + spermidine [cytoplasm] => H+ [cytoplasm] + spermidine [extracellular] | several | - | RHTO_07644 | -
spermidine transport | 2.32541 prot_M7WYM4 [cytoplasm] + H+ [cytoplasm] + spermidine [extracellular] => H+ [extracellular] + spermidine [cytoplasm] | several | - | RHTO_07825 | -
spermidine transport (reversible) | 2.32541 prot_M7WYM4 [cytoplasm] + H+ [extracellular] + spermidine [cytoplasm] => H+ [cytoplasm] + spermidine [extracellular] | several | - | RHTO_07825 | -
spermidine transport | 0.514134 prot_M7XGP3 [cytoplasm] + H+ [cytoplasm] + spermidine [extracellular] => H+ [extracellular] + spermidine [cytoplasm] | several | - | RHTO_07915 | -
spermidine transport (reversible) | 0.514134 prot_M7XGP3 [cytoplasm] + H+ [extracellular] + spermidine [cytoplasm] => H+ [cytoplasm] + spermidine [extracellular] | several | - | RHTO_07915 | -
spermidine transport | 2.59255 prot_M7X7A7 [cytoplasm] + H+ [cytoplasm] + spermidine [extracellular] => H+ [extracellular] + spermidine [cytoplasm] | several | - | RHTO_00393 | -
spermidine transport (reversible) | 2.59255 prot_M7X7A7 [cytoplasm] + H+ [extracellular] + spermidine [cytoplasm] => H+ [cytoplasm] + spermidine [extracellular] | several | - | RHTO_00393 | -
spermidine transport | 0.704385 prot_M7X7B2 [cytoplasm] + H+ [cytoplasm] + spermidine [extracellular] => H+ [extracellular] + spermidine [cytoplasm] | several | - | RHTO_00398 | -
spermidine transport (reversible) | 0.704385 prot_M7X7B2 [cytoplasm] + H+ [extracellular] + spermidine [cytoplasm] => H+ [cytoplasm] + spermidine [extracellular] | several | - | RHTO_00398 | -
spermidine transport | 21.077 prot_M7Y0I3 [cytoplasm] + H+ [cytoplasm] + spermidine [extracellular] => H+ [extracellular] + spermidine [cytoplasm] | several | - | RHTO_00516 | -
spermidine transport (reversible) | 21.077 prot_M7Y0I3 [cytoplasm] + H+ [extracellular] + spermidine [cytoplasm] => H+ [cytoplasm] + spermidine [extracellular] | several | - | RHTO_00516 | -
spermidine transport | 0.62893 prot_M7WWW3 [cytoplasm] + H+ [cytoplasm] + spermidine [extracellular] => H+ [extracellular] + spermidine [cytoplasm] | several | - | RHTO_01079 | -
spermidine transport (reversible) | 0.62893 prot_M7WWW3 [cytoplasm] + H+ [extracellular] + spermidine [cytoplasm] => H+ [cytoplasm] + spermidine [extracellular] | several | - | RHTO_01079 | -
spermidine transport | 4.72607 prot_M7WMG2 [cytoplasm] + H+ [cytoplasm] + spermidine [extracellular] => H+ [extracellular] + spermidine [cytoplasm] | several | - | RHTO_01344 | -
spermidine transport (reversible) | 4.72607 prot_M7WMG2 [cytoplasm] + H+ [extracellular] + spermidine [cytoplasm] => H+ [cytoplasm] + spermidine [extracellular] | several | - | RHTO_01344 | -
spermidine transport | 0.604723 prot_M7XD37 [cytoplasm] + H+ [cytoplasm] + spermidine [extracellular] => H+ [extracellular] + spermidine [cytoplasm] | several | - | RHTO_01346 | -
spermidine transport (reversible) | 0.604723 prot_M7XD37 [cytoplasm] + H+ [extracellular] + spermidine [cytoplasm] => H+ [cytoplasm] + spermidine [extracellular] | several | - | RHTO_01346 | -
spermidine transport | 8.94724 prot_M7XLH5 [cytoplasm] + H+ [cytoplasm] + spermidine [extracellular] => H+ [extracellular] + spermidine [cytoplasm] | several | - | RHTO_02184 | -
spermidine transport (reversible) | 8.94724 prot_M7XLH5 [cytoplasm] + H+ [extracellular] + spermidine [cytoplasm] => H+ [cytoplasm] + spermidine [extracellular] | several | - | RHTO_02184 | -
spermidine transport | 1.69617 prot_M7WRR7 [cytoplasm] + H+ [cytoplasm] + spermidine [extracellular] => H+ [extracellular] + spermidine [cytoplasm] | several | - | RHTO_02350 | -
spermidine transport (reversible) | 1.69617 prot_M7WRR7 [cytoplasm] + H+ [extracellular] + spermidine [cytoplasm] => H+ [cytoplasm] + spermidine [extracellular] | several | - | RHTO_02350 | -
spermidine transport | 21.077 prot_M7Y0I3 [cytoplasm] + H+ [vacuole] + spermidine [cytoplasm] => H+ [cytoplasm] + spermidine [vacuole] | several | - | RHTO_00516 | -
spermidine transport (reversible) | 21.077 prot_M7Y0I3 [cytoplasm] + H+ [cytoplasm] + spermidine [vacuole] => H+ [vacuole] + spermidine [cytoplasm] | several | - | RHTO_00516 | -
spermidine transport | 8.94724 prot_M7XLH5 [cytoplasm] + H+ [vacuole] + spermidine [cytoplasm] => H+ [cytoplasm] + spermidine [vacuole] | several | - | RHTO_02184 | -
spermidine transport (reversible) | 8.94724 prot_M7XLH5 [cytoplasm] + H+ [cytoplasm] + spermidine [vacuole] => H+ [vacuole] + spermidine [cytoplasm] | several | - | RHTO_02184 | -
spermidine transport | 1.63628 prot_M7XV80 [cytoplasm] + H+ [vacuole] + spermidine [cytoplasm] => H+ [cytoplasm] + spermidine [vacuole] | several | - | RHTO_06157 | -
spermidine transport (reversible) | 1.63628 prot_M7XV80 [cytoplasm] + H+ [cytoplasm] + spermidine [vacuole] => H+ [vacuole] + spermidine [cytoplasm] | several | - | RHTO_06157 | -
spermidine transport | 2.35047 prot_M7WRY4 [cytoplasm] + H+ [vacuole] + spermidine [cytoplasm] => H+ [cytoplasm] + spermidine [vacuole] | several | - | RHTO_07644 | -
spermidine transport (reversible) | 2.35047 prot_M7WRY4 [cytoplasm] + H+ [cytoplasm] + spermidine [vacuole] => H+ [vacuole] + spermidine [cytoplasm] | several | - | RHTO_07644 | -
spermine transport | 26.7162 prot_M7Y0I3 [cytoplasm] + H+ [cytoplasm] + spermine [extracellular] => H+ [extracellular] + spermine [cytoplasm] | several | - | RHTO_00516 | -
spermine transport (reversible) | 26.7162 prot_M7Y0I3 [cytoplasm] + H+ [extracellular] + spermine [cytoplasm] => H+ [cytoplasm] + spermine [extracellular] | several | - | RHTO_00516 | -
spermine transport | 13.5735 prot_M7XLH5 [cytoplasm] + H+ [cytoplasm] + spermine [extracellular] => H+ [extracellular] + spermine [cytoplasm] | several | - | RHTO_02184 | -
spermine transport (reversible) | 13.5735 prot_M7XLH5 [cytoplasm] + H+ [extracellular] + spermine [cytoplasm] => H+ [cytoplasm] + spermine [extracellular] | several | - | RHTO_02184 | -
spermine transport | 1.65018 prot_M7XV80 [cytoplasm] + H+ [cytoplasm] + spermine [extracellular] => H+ [extracellular] + spermine [cytoplasm] | several | - | RHTO_06157 | -
spermine transport (reversible) | 1.65018 prot_M7XV80 [cytoplasm] + H+ [extracellular] + spermine [cytoplasm] => H+ [cytoplasm] + spermine [extracellular] | several | - | RHTO_06157 | -
spermine transport | 3.45838 prot_M7WRY4 [cytoplasm] + H+ [cytoplasm] + spermine [extracellular] => H+ [extracellular] + spermine [cytoplasm] | several | - | RHTO_07644 | -
spermine transport (reversible) | 3.45838 prot_M7WRY4 [cytoplasm] + H+ [extracellular] + spermine [cytoplasm] => H+ [cytoplasm] + spermine [extracellular] | several | - | RHTO_07644 | -
spermine transport | 26.7162 prot_M7Y0I3 [cytoplasm] + H+ [vacuole] + spermine [cytoplasm] => H+ [cytoplasm] + spermine [vacuole] | several | - | RHTO_00516 | -
spermine transport (reversible) | 26.7162 prot_M7Y0I3 [cytoplasm] + H+ [cytoplasm] + spermine [vacuole] => H+ [vacuole] + spermine [cytoplasm] | several | - | RHTO_00516 | -
spermine transport | 13.5735 prot_M7XLH5 [cytoplasm] + H+ [vacuole] + spermine [cytoplasm] => H+ [cytoplasm] + spermine [vacuole] | several | - | RHTO_02184 | -
spermine transport (reversible) | 13.5735 prot_M7XLH5 [cytoplasm] + H+ [cytoplasm] + spermine [vacuole] => H+ [vacuole] + spermine [cytoplasm] | several | - | RHTO_02184 | -
spermine transport | 1.65018 prot_M7XV80 [cytoplasm] + H+ [vacuole] + spermine [cytoplasm] => H+ [cytoplasm] + spermine [vacuole] | several | - | RHTO_06157 | -
spermine transport (reversible) | 1.65018 prot_M7XV80 [cytoplasm] + H+ [cytoplasm] + spermine [vacuole] => H+ [vacuole] + spermine [cytoplasm] | several | - | RHTO_06157 | -
spermine transport | 3.45838 prot_M7WRY4 [cytoplasm] + H+ [vacuole] + spermine [cytoplasm] => H+ [cytoplasm] + spermine [vacuole] | several | - | RHTO_07644 | -
spermine transport (reversible) | 3.45838 prot_M7WRY4 [cytoplasm] + H+ [cytoplasm] + spermine [vacuole] => H+ [vacuole] + spermine [cytoplasm] | several | - | RHTO_07644 | -
succinate transport | 0.131268 prot_M7XDV7 [cytoplasm] + phosphate [mitochondrion] + succinate [cytoplasm] => phosphate [cytoplasm] + succinate [mitochondrion] | several | - | RHTO_06493 | -
succinate-fumarate transport | 17.4633 prot_M7WW62 [cytoplasm] + fumarate [mitochondrion] + succinate [cytoplasm] => fumarate [cytoplasm] + succinate [mitochondrion] | several | - | RHTO_05007 | -
formate transport (reversible) | fumarate [cytoplasm] => fumarate [extracellular] | several | - | - | -
formate transport | fumarate [extracellular] => fumarate [cytoplasm] | several | - | - | -
taurine transport | taurine [cytoplasm] => taurine [extracellular] | several | - | - | -
taurine transport (reversible) | taurine [extracellular] => taurine [cytoplasm] | several | - | - | -
urea transport | 0.103592 prot_M7X6I1 [cytoplasm] + 2 H+ [extracellular] + urea [extracellular] => 2 H+ [cytoplasm] + urea [cytoplasm] | several | - | RHTO_00113 | -
urea transport (reversible) | 0.103592 prot_M7X6I1 [cytoplasm] + 2 H+ [cytoplasm] + urea [cytoplasm] => 2 H+ [extracellular] + urea [extracellular] | several | - | RHTO_00113 | -
urea transport | 0.0694341 prot_M7XLL8 [cytoplasm] + 2 H+ [extracellular] + urea [extracellular] => 2 H+ [cytoplasm] + urea [cytoplasm] | several | - | RHTO_04954 | -
urea transport (reversible) | 0.0694341 prot_M7XLL8 [cytoplasm] + 2 H+ [cytoplasm] + urea [cytoplasm] => 2 H+ [extracellular] + urea [extracellular] | several | - | RHTO_04954 | -
zymosterol transport | 69.1222 prot_M7XUQ9 [cytoplasm] + zymosterol [extracellular] => zymosterol [cell envelope] | several | - | RHTO_07037 | -
zymosterol transport (reversible) | 69.1222 prot_M7XUQ9 [cytoplasm] + zymosterol [cell envelope] => zymosterol [extracellular] | several | - | RHTO_07037 | -
zymosterol transport | zymosterol [cell envelope] => zymosterol [cytoplasm] | several | - | - | -
zymosterol transport (reversible) | zymosterol [cytoplasm] => zymosterol [cell envelope] | several | - | - | -
zymosterol transport, cytoplasm-ER membrane | zymosterol [cytoplasm] => zymosterol [endoplasmic reticulum membrane] | several | - | - | -
zymosterol transport, cytoplasm-ER membrane (reversible) | zymosterol [endoplasmic reticulum membrane] => zymosterol [cytoplasm] | several | - | - | -
zymosterol transport, ER membrane-lipid particle | zymosterol [endoplasmic reticulum membrane] => zymosterol [lipid particle] | several | - | - | -
zymosterol transport, ER membrane-lipid particle (reversible) | zymosterol [lipid particle] => zymosterol [endoplasmic reticulum membrane] | several | - | - | -
(1->3)-beta-D-glucan transport | (1->3)-beta-D-glucan [cell envelope] => (1->3)-beta-D-glucan [cytoplasm] | several | - | - | -
(1->3)-beta-D-glucan transport (reversible) | (1->3)-beta-D-glucan [cytoplasm] => (1->3)-beta-D-glucan [cell envelope] | several | - | - | -
1D-myo-inositol 1,3,4,5,6-pentakisphosphate diffusion | myo-inositol 1,3,4,5,6-pentakisphosphate [cytoplasm] => myo-inositol 1,3,4,5,6-pentakisphosphate [nucleus] | several | - | - | -
1D-myo-inositol 1,3,4,5,6-pentakisphosphate diffusion (reversible) | myo-inositol 1,3,4,5,6-pentakisphosphate [nucleus] => myo-inositol 1,3,4,5,6-pentakisphosphate [cytoplasm] | several | - | - | -
1D-myo-inositol 1-phosphate transport | 1D-myo-inositol 1-phosphate [endoplasmic reticulum] => 1D-myo-inositol 1-phosphate [cytoplasm] | several | - | - | -
1D-myo-inositol 1-phosphate transport (reversible) | 1D-myo-inositol 1-phosphate [cytoplasm] => 1D-myo-inositol 1-phosphate [endoplasmic reticulum] | several | - | - | -
2-dehydro-3-deoxy-D-arabino-heptonate7-phohsphate transport | 7-phospho-2-dehydro-3-deoxy-D-arabino-heptonic acid [cytoplasm] => 7-phospho-2-dehydro-3-deoxy-D-arabino-heptonic acid [mitochondrion] | several | - | - | -
2-dehydro-3-deoxy-D-arabino-heptonate7-phohsphate transport (reversible) | 7-phospho-2-dehydro-3-deoxy-D-arabino-heptonic acid [mitochondrion] => 7-phospho-2-dehydro-3-deoxy-D-arabino-heptonic acid [cytoplasm] | several | - | - | -
2-dehydropantoate transport | 2-dehydropantoate [cytoplasm] => 2-dehydropantoate [mitochondrion] | several | - | - | -
2-dehydropantoate transport (reversible) | 2-dehydropantoate [mitochondrion] => 2-dehydropantoate [cytoplasm] | several | - | - | -
2-isopropylmalate transport | 2-isopropylmalate [cytoplasm] => 2-isopropylmalate [extracellular] | several | - | - | -
2-isopropylmalate transport (reversible) | 2-isopropylmalate [extracellular] => 2-isopropylmalate [cytoplasm] | several | - | - | -
2-isopropylmalate transport | 2-isopropylmalate [cytoplasm] => 2-isopropylmalate [mitochondrion] | several | - | - | -
2-isopropylmalate transport (reversible) | 2-isopropylmalate [mitochondrion] => 2-isopropylmalate [cytoplasm] | several | - | - | -
2-methyl-1-butanol transport | 2-methylbutanol [cytoplasm] => 2-methylbutanol [extracellular] | several | - | - | -
2-methyl-1-butanol transport (reversible) | 2-methylbutanol [extracellular] => 2-methylbutanol [cytoplasm] | several | - | - | -
2-methyl-1-butanol transport | 2-methylbutanol [cytoplasm] => 2-methylbutanol [mitochondrion] | several | - | - | -
2-methyl-1-butanol transport (reversible) | 2-methylbutanol [mitochondrion] => 2-methylbutanol [cytoplasm] | several | - | - | -
2-methylbutanal transport | 2-methylbutanal [cytoplasm] => 2-methylbutanal [extracellular] | several | - | - | -
2-methylbutanal transport (reversible) | 2-methylbutanal [extracellular] => 2-methylbutanal [cytoplasm] | several | - | - | -
2-methylbutanal transport | 2-methylbutanal [cytoplasm] => 2-methylbutanal [mitochondrion] | several | - | - | -
2-methylbutanal transport (reversible) | 2-methylbutanal [mitochondrion] => 2-methylbutanal [cytoplasm] | several | - | - | -
2-methylpropanal transport | isobutyraldehyde [cytoplasm] => isobutyraldehyde [extracellular] | several | - | - | -
2-methylpropanal transport (reversible) | isobutyraldehyde [extracellular] => isobutyraldehyde [cytoplasm] | several | - | - | -
2-methylpropanal transport | isobutyraldehyde [cytoplasm] => isobutyraldehyde [mitochondrion] | several | - | - | -
2-methylpropanal transport (reversible) | isobutyraldehyde [mitochondrion] => isobutyraldehyde [cytoplasm] | several | - | - | -
2-oxobutanoate transporter | 2-oxobutanoate [cytoplasm] => 2-oxobutanoate [mitochondrion] | several | - | - | -
2-oxobutanoate transporter (reversible) | 2-oxobutanoate [mitochondrion] => 2-oxobutanoate [cytoplasm] | several | - | - | -
2-phenylethanol transport | 2-phenylethanol [extracellular] => 2-phenylethanol [cytoplasm] | several | - | - | -
2-phenylethanol transport (reversible) | 2-phenylethanol [cytoplasm] => 2-phenylethanol [extracellular] | several | - | - | -
2-phenylethanol transport (reversible) | 2-phenylethanol [cytoplasm] => 2-phenylethanol [mitochondrion] | several | - | - | -
2-phenylethanol transport | 2-phenylethanol [mitochondrion] => 2-phenylethanol [cytoplasm] | several | - | - | -
3-carboxy-4-methyl-2-oxopentanoate transport | (2S)-2-isopropyl-3-oxosuccinate [cytoplasm] => (2S)-2-isopropyl-3-oxosuccinate [mitochondrion] | several | - | - | -
3-carboxy-4-methyl-2-oxopentanoate transport (reversible) | (2S)-2-isopropyl-3-oxosuccinate [mitochondrion] => (2S)-2-isopropyl-3-oxosuccinate [cytoplasm] | several | - | - | -
3-methyl-2-oxopentanoate transport | (S)-3-methyl-2-oxopentanoate [cytoplasm] => (S)-3-methyl-2-oxopentanoate [mitochondrion] | several | - | - | -
3-methyl-2-oxopentanoate transport (reversible) | (S)-3-methyl-2-oxopentanoate [mitochondrion] => (S)-3-methyl-2-oxopentanoate [cytoplasm] | several | - | - | -
3-methyl-oxopentanoate trasport (reversible) | (S)-3-methyl-2-oxopentanoate [cytoplasm] => (S)-3-methyl-2-oxopentanoate [extracellular] | several | - | - | -
3-methyl-oxopentanoate trasport | (S)-3-methyl-2-oxopentanoate [extracellular] => (S)-3-methyl-2-oxopentanoate [cytoplasm] | several | - | - | -
3-methylbutanal transport | 3-methylbutanal [cytoplasm] => 3-methylbutanal [extracellular] | several | - | - | -
3-methylbutanal transport (reversible) | 3-methylbutanal [extracellular] => 3-methylbutanal [cytoplasm] | several | - | - | -
3-methylbutanal transport | 3-methylbutanal [cytoplasm] => 3-methylbutanal [mitochondrion] | several | - | - | -
3-methylbutanal transport (reversible) | 3-methylbutanal [mitochondrion] => 3-methylbutanal [cytoplasm] | several | - | - | -
3-octaprenyl-4-hydroxybenzoate transport | 3-hexaprenyl-4-hydroxybenzoic acid [cytoplasm] => 3-hexaprenyl-4-hydroxybenzoic acid [mitochondrion] | several | - | - | -
3-octaprenyl-4-hydroxybenzoate transport (reversible) | 3-hexaprenyl-4-hydroxybenzoic acid [mitochondrion] => 3-hexaprenyl-4-hydroxybenzoic acid [cytoplasm] | several | - | - | -
4-aminobenzoate transport | 4-aminobenzoate [cytoplasm] => 4-aminobenzoate [extracellular] | several | - | - | -
4-aminobenzoate transport (reversible) | 4-aminobenzoate [extracellular] => 4-aminobenzoate [cytoplasm] | several | - | - | -
4-aminobenzoate transport | 4-aminobenzoate [cytoplasm] => 4-aminobenzoate [mitochondrion] | several | - | - | -
4-aminobenzoate transport (reversible) | 4-aminobenzoate [mitochondrion] => 4-aminobenzoate [cytoplasm] | several | - | - | -
4-hydroxy-2-oxoglutarate transport | 4-hydroxy-2-oxoglutarate [cytoplasm] => 4-hydroxy-2-oxoglutarate [mitochondrion] | several | - | - | -
4-hydroxy-2-oxoglutarate transport (reversible) | 4-hydroxy-2-oxoglutarate [mitochondrion] => 4-hydroxy-2-oxoglutarate [cytoplasm] | several | - | - | -
4-hydroxy-2-oxoglutarate transport | 4-hydroxy-2-oxoglutarate [cytoplasm] => 4-hydroxy-2-oxoglutarate [peroxisome] | several | - | - | -
4-hydroxy-2-oxoglutarate transport (reversible) | 4-hydroxy-2-oxoglutarate [peroxisome] => 4-hydroxy-2-oxoglutarate [cytoplasm] | several | - | - | -
4-hydroxybenzoate transport | 4-hydroxybenzoate [cytoplasm] => 4-hydroxybenzoate [mitochondrion] | several | - | - | -
4-hydroxybenzoate transport (reversible) | 4-hydroxybenzoate [mitochondrion] => 4-hydroxybenzoate [cytoplasm] | several | - | - | -
7,8-diaminononanoate transport | 7,8-diaminononanoate [extracellular] => 7,8-diaminononanoate [cytoplasm] | several | - | - | -
7,8-diaminononanoate transport (reversible) | 7,8-diaminononanoate [cytoplasm] => 7,8-diaminononanoate [extracellular] | several | - | - | -
acetaldehyde transport | acetaldehyde [mitochondrion] => acetaldehyde [cytoplasm] | several | - | - | -

Subsystem: Transport